Path2Models BMID000000141162: Chloroalkane and chloroalkene degradation
Organism: Pseudomonas aeruginosa (strain PA7)
9 reactions and 12 genes.
The model assigns no subsystems; reactions are grouped by the KEGG pathway of their KEGG reaction, so a group may be only a fragment of its pathway. Arrows are two-way because the pipeline did not curate directions.

1. Chloroacetic acid halidohydrolase (MNXR9912_i), EC 3.8.1.10, 3.8.1.2, 3.8.1.3, 3.8.1.9
   H(+) + glycolate + Cl(-) <=> chloroacetate + H2O  (intracellular)
   Genes: PSPA7_4708 or MetaCyc_GHMY_665_MONOMER or MetaCyc_GHMY_4707_MONOMER

2. Chloroacetaldehyde:NAD+ oxidoreductase (MNXR16009_i), EC 1.2.1.-, 1.2.1.3
   2 H(+) + NADH(2-) + chloroacetate <=> chloroacetaldehyde + H2O + NAD(+)  (intracellular)
   Genes: PSPA7_1085 or PSPA7_3310 or PSPA7_4356 or PSPA7_5622

3. 2-chloroethanol:cytochrome c oxidoreductase (MNXR59819_i), EC 1.1.2.8
   2 H(+) + chloroacetaldehyde + 2 ferrocytochrome c <=> 2 ferricytochrome c + 2-chloroethanol  (intracellular)
   Genes: PSPA7_3312

4. 2-chloroethanol:cytochrome c oxidoreductase (MNXR61041_i), EC 1.1.2.7
   2 H(+) + 2 a reduced cytochrome cL + chloroacetaldehyde <=> 2-chloroethanol + 2 Cytochrome cL  (intracellular)
   Genes: PSPA7_3312

5. trans-3-Chloro-2-propene-1-ol:NAD+ oxidoreductase (MNXR15972_i), EC 1.1.1.1
   H(+) + NADH(2-) + trans-3-Chloroallyl aldehyde <=> 3-chloroprop-2-en-1-ol + NAD(+)  (intracellular)
   Genes: PSPA7_1510 or PSPA7_6215

6. cis-3-chloro-2-propene-1-ol:NAD+ oxidoreductase (MNXR15973_i), EC 1.1.1.1
   H(+) + NADH(2-) + cis-3-Chloroallyl aldehyde <=> cis-3-chloroprop-2-en-1-ol + NAD(+)  (intracellular)
   Genes: PSPA7_1510 or PSPA7_6215

7. Formaldehyde:NAD+ oxidoreductase (MNXR651_i), EC 1.2.1.22, 1.2.1.24, 1.2.1.3, 1.2.1.32, 1.2.1.46, 1.5.1.12
   H2O + formaldehyde + NAD(+) <=> 2 H(+) + NADH(2-) + formate  (intracellular)
   Genes: PSPA7_6209 or MetaCyc_GHMY_6207_MONOMER

8. R05237 (MNXR15975_i), EC 1.2.1.3
   H2O + trans-3-Chloroallyl aldehyde <=> 2 H(+) + 3-chloroacrylate  (intracellular)
   Genes: PSPA7_1085 or PSPA7_3310 or PSPA7_4356 or PSPA7_5622

9. R05238 (MNXR59811_i), EC 1.2.1.3
   H2O + cis-3-Chloroallyl aldehyde <=> 2 H(+) + cis-3-Chloroacrylic acid  (intracellular)
   Genes: PSPA7_1085 or PSPA7_3310 or PSPA7_4356 or PSPA7_5622